One subsystem of The Consensus Genome-Scale Metabolic Model of Yeast (cumbof/muODE), a genome-scale metabolic model of Saccharomyces cerevisiae S288C: 10 reactions and 6 genes.

1. catalase, EC 1.11.1.6
   2 hydrogen peroxide → 2 H2O + oxygen  (cytoplasm)
   Genes: CTT1 [YGR088W]
   Evidence: PMID 3536508
   KEGG R00009; MetaNetX MNXR96455
   Note: KEGG ID curated (PR #220)

2. catalase, EC 1.11.1.6
   2 hydrogen peroxide → 2 H2O + oxygen  (peroxisome)
   Genes: CTA1 [YDR256C]
   Evidence: PMID 9931255
   KEGG R00009; MetaNetX MNXR96455

3. formate dehydrogenase, EC 1.2.1.2
   formate + NAD → CO2 + NADH  (cytoplasm)
   Genes: FDH1 [YOR388C]
   KEGG R00519; MetaNetX MNXR99475

4. isocitrate lyase, EC 4.1.3.1, 4.1.3.30
   isocitrate → glyoxylate + succinate  (cytoplasm)
   Genes: ICL1 [YER065C]
   KEGG R00479; MetaNetX MNXR100789

5. Glycolate:NAD+ oxidoreductase, EC 1.1.1.26
   NAD + glycolate ⇌ glyoxylate + H+ + NADH  (cytoplasm)
   Genes: GOR1 [YNL274C]
   KEGG R00717; MetaNetX MNXR100331
   Note: added after new annotation (PR #142)

6. 3-oxalomalate glyoxylate-lyase (oxaloacetate-forming), EC 4.1.3.13
   3-oxalomalate(3-) ⇌ glyoxylate + oxaloacetate  (cytoplasm)
   KEGG R00477; MetaNetX MNXR106549
   Note: added after the Biolog update (PR #149); rhea:22032;3-oxalomalate(3-)_C Source

7. seed:rxn00681
   CoA + H+ + 2-hydroxyglutarate ⇌ glyoxylate + H2O + propionyl-CoA  (cytoplasm)
   MetaNetX MNXR134240
   Note: metabolites observed in metabolomics data (PR #156) | model.S(400,3932) curated (PR #222) | model.S(601,3932) curated (PR #222) | model.S(610,3932) curated (PR #222)

8. malate/beta-methylmalate synthase, EC 2.3.3.-
   glyoxylate + H2O + propionyl-CoA → CoA + H+ + (2R,3S)-3-methylmalate  (cytoplasm)
   MetaNetX MNXR121603
   Note: metabolites observed in metabolomics data (PR #156)

9. oxalate:CoA ligase (AMP-forming), EC 6.-.-.-
   ATP + CoA + Oxalate ⇌ AMP + diphosphate + Oxalyl-CoA  (peroxisome)
   Genes: PCS60 [YBR222C]
   KEGG R01558; MetaNetX MNXR102232
   Note: added after new annotation (PR #142)

10. 2-phosphoglycolate phosphohydrolase, EC 3.1.3.18
   H2O + 2-phosphoglycolate → phosphate + glycolate  (cytoplasm)
   KEGG R01334; MetaNetX MNXR102543
   Note: added after the Biolog update (PR #149); rhea:14369;2-phosphoglycolate_P Source

Genes: CTT1, CTA1, FDH1, ICL1, PCS60, GOR1

Subsystem: Glyoxylate and dicarboxylate metabolism